NAD metabolism in Clostridium botulinum A str ATCC 19397
Subsystem of AGORA2 Clostridium botulinum A str ATCC 19397, a genome-scale metabolic model of Clostridium botulinum A str ATCC 19397, version 2.01. It holds 17 reactions and 14 genes.

1. L-aspartate oxidase (ASPO1), EC 1.4.3.16
   L-aspartate + Water + O2 => Hydrogen peroxide + Ammonium + Oxaloacetate  (cytosol)
   Genes: g.1488.peg.76
   MetaNetX MNXR81763

2. L-aspartate oxidase (ASPO6), EC 1.4.3.16
   L-aspartate + O2 => Hydrogen peroxide + proton + Iminoaspartate  (cytosol)
   Genes: 441770.6.1401.peg
   MetaNetX MNXR81767

3. quinolinate synthase (QULNS), EC 4.1.99.-
   Dihydroxyacetone phosphate + Iminoaspartate => 2 Water + hydrogenphosphate + quinolinate(2-)  (cytosol)
   Genes: 441770.6.1402.peg
   MetaNetX MNXR84092

4. Nicotinate-Nucleotide Diphosphorylase (Carboxylating) (NNDPR), EC 2.4.2.19
   2 proton + 5-Phospho-alpha-D-ribose 1-diphosphate + quinolinate(2-) => Carbon dioxide + Nicotinate D-ribonucleotide + Diphosphate  (cytosol)
   Genes: 441770.6.1400.peg
   Rhea 12736; KEGG R03348; MetaNetX MNXR101980

5. Nicotinate-Nucleotide Adenylyltransferase (NNATr), EC 2.7.7.1, 2.7.7.18
   ATP + proton + Nicotinate D-ribonucleotide => Deamino-NAD+ + Diphosphate  (cytosol)
   Genes: 441770.6.2915.peg
   Rhea 22863; KEGG R03005; MetaNetX MNXR101978

6. NAD synthase (nh3) (NADS1), EC 6.3.1.5, 6.3.5.1
   ATP + Deamino-NAD+ + Ammonium => AMP + proton + Nicotinamide adenine dinucleotide + Diphosphate  (cytosol)
   Genes: 441770.6.522.peg
   Rhea 21191; KEGG R00189; MetaNetX MNXR101897

7. NAD Synthase (Glutamine-Hydrolysing) (NADS2), EC 6.3.5.1
   ATP + Deamino-NAD+ + L-glutamine + Water => AMP + L-glutamate + proton + Nicotinamide adenine dinucleotide + Diphosphate  (cytosol)
   Genes: g.1488.peg.3332
   Rhea 24387; KEGG R00257; MetaNetX MNXR97678

8. Nicotinate-nucleotide dimethylbenzimidazole phosphoribosyltransferase (NNDMBRT), EC 2.4.2.21
   5,6-Dimethylbenzimidazole + Nicotinate D-ribonucleotide => N1-(5-Phospho-alpha-D-ribosyl)-5,6-dimethylbenzimidazole + proton + Nicotinate  (cytosol)
   MetaNetX MNXR3837

9. NAPRTase (NAPRT), EC 2.4.2.11
   proton + Nicotinate + 5-Phospho-alpha-D-ribose 1-diphosphate => Nicotinate D-ribonucleotide + Diphosphate  (cytosol)
   Genes: g.1488.peg.634
   MetaNetX MNXR101910

10. nucleotide phosphatase (NP1_r), EC 2.4.2.1
   proton + Nicotinate + alpha-D-Ribose 1-phosphate <=> Nicotinate D-ribonucleoside + hydrogenphosphate  (cytosol)
   Genes: g.1488.peg.21
   MetaNetX MNXR3856

11. L-aspartate oxidase (ASPO7), EC 1.4.3.16
   L-aspartate + FMN => Reduced FMN + proton + Iminoaspartate  (cytosol)
   Genes: 441770.4.peg.1360

12. NAD Kinase (NADK), EC 2.7.1.23
   ATP + Nicotinamide adenine dinucleotide => ADP + proton + Nicotinamide adenine dinucleotide phosphate  (cytosol)
   Genes: g.1488.peg.130
   Rhea 18632; KEGG R00104; MetaNetX MNXR101882

13. NAD kinase (dTTP) (NADK2), EC 2.7.1.23
   dTTP + Nicotinamide adenine dinucleotide => dTDP + proton + Nicotinamide adenine dinucleotide phosphate  (cytosol)
   Genes: g.1488.peg.130
   MetaNetX MNXR94325

14. nicotinamide-nucleotide adenylyltransferase (NMNAT), EC 2.7.7.1, 2.7.7.18
   ATP + proton + NMN => Nicotinamide adenine dinucleotide + Diphosphate  (cytosol)
   Genes: g.1488.peg.2152
   Rhea 21363; KEGG R00137; MetaNetX MNXR95841

15. NMN phosphatase (NMNPH), EC 3.1.3.2
   ADP + proton + NMN => ATP + N-Ribosylnicotinamide  (cytosol)
   Genes: g.1488.peg.1221
   MetaNetX MNXR4644

16. Purine-Nucleoside Phosphorylase (PNP), EC 2.4.2.-, 2.4.2.1
   hydrogenphosphate + N-Ribosylnicotinamide <=> proton + Nicotinamide + alpha-D-Ribose 1-phosphate  (cytosol)
   Genes: g.1488.peg.21
   KEGG R02294; MetaNetX MNXR103048

17. nicotinamidase (NNAM), EC 3.5.1.19
   Water + Nicotinamide => Nicotinate + Ammonium  (cytosol)
   Genes: g.1488.peg.74
   MetaNetX MNXR83458

Genes: g.1488.peg.76, 441770.6.1401.peg, 441770.4.peg.1360, g.1488.peg.130, 441770.6.522.peg, g.1488.peg.3332, g.1488.peg.634, g.1488.peg.2152, g.1488.peg.1221, g.1488.peg.74, 441770.6.2915.peg, 441770.6.1400.peg, g.1488.peg.21, 441770.6.1402.peg